One subsystem of EMBL GEMs Rhodococcus hoagii 103S, a genome-scale metabolic model of Rhodococcus hoagii 103S: 5 reactions and 8 genes.
The model file names no subsystems; reactions are grouped by the subsystem or pathway that their identifiers have in BiGG, VMH, KEGG or MetaCyc, so a group may be only a fragment of its pathway.

reaction | equation | compartment | EC | gene rule | PMID
Fatty acid  CoA ligase  hexadecanoate | ATP + CoA + Hexadecanoate (n-C16:0) => AMP + Palmitoyl-CoA (n-C16:0CoA) + Diphosphate | cytosol | 6.2.1.3 | WP_013414877.1 or WP_013415119.1 or WP_013415241.1 or WP_013416385.1 or WP_013416904.1 or WP_013417378.1 or WP_041673715.1 | -
Fatty acid  CoA ligase  hexadecenoate | ATP + CoA + Hexadecenoate (n-C16:1) => AMP + Hexadecenoyl-CoA (n-C16:1CoA) + Diphosphate | cytosol | - | WP_013415119.1 or WP_013415241.1 or WP_013416904.1 or WP_013417378.1 | -
Fatty acid  CoA ligase  octadecanoate | ATP + CoA + Octadecanoate (n-C18:0) => AMP + Diphosphate + Stearoyl-CoA (n-C18:0CoA) | cytosol | 6.2.1.3 | WP_013415241.1 | -
Fatty acid  CoA ligase  octadecenoate | ATP + CoA + Octadecenoate (n-C18:1) => AMP + Octadecenoyl-CoA (n-C18:1CoA) + Diphosphate | cytosol | - | WP_013415119.1 or WP_013415241.1 or WP_013416171.1 or WP_013416904.1 or WP_013417378.1 | -
Fatty-acid--CoA ligase | ATP + CoA + Arachidic acid => AMP + Diphosphate + Arachidyl coenzyme A | cytosol | - | WP_013415241.1 | -

Genes: WP_013414877.1, WP_013415119.1, WP_013415241.1, WP_013416385.1, WP_013416904.1, WP_013417378.1, WP_041673715.1, WP_013416171.1

Subsystem: Fatty acid activation